Pathway: Quorum sensing - Bacillus cereus B4264
KEGG pathway bcb02024
Organism: Bacillus cereus B4264 (Prokaryotes > Bacteria > Bacilli > Bacillus)
Genes are placed on KEGG's reference pathway by orthology. The organism may not use every step.
Class: Cellular Processes > Cellular community - prokaryotes

Quorum sensing (QS) is a regulatory system that allows bacteria to share information about cell density and adjust gene expression accordingly. All QS bacteria produce and release chemical signal molecules called autoinducers (AIs) that increase in concentration as a function of cell density. The most commonly studied AIs belong to one of the following three categories: acylated homoserine lactones, also referred to as AI-1, used by Gram-negative bacteria; peptide signals, used by Gram-positive bacteria; and AI-2, used by both Gram-negative and Gram-positive bacteria. QS can be divided into at least 4 steps: production of AIs by the bacterial cell; release of AIs, either actively or passively, into the surrounding environment; recognition of AIs by specific receptors; and leading to changes in gene regulation once they exceed a threshold concentration. The processes controlled by QS include virulence, competence, conjugation, antibiotic production, motility, sporulation, and biofilm formation.

Interactions and regulation (reference wiring, genes placed by orthology):
- luxS is linked to R-THMF (relation type not given).
- R-THMF is linked to BCB4264_A2980 [lsrR] (relation type not given).
- BCB4264_A2980 [lsrR] represses expression of BCB4264_A2979 [lsrA], BCB4264_A2976 [lsrB], BCB4264_A2978 [lsrC], BCB4264_A2977 [lsrD], BCB4264_A2983 [lsrF], BCB4264_A2981 [lsrK] and BCB4264_A2980 [lsrR].
- BCB4264_A5260 [comP] activates BCB4264_A5261 [comA] by phosphorylation.
- BCB4264_A5261 [comA] inhibits BCB4264_A3509 [rapF].
- BCB4264_A1055 [rapC] inhibits BCB4264_A5261 [comA].
- spo0F activates spo0A by phosphorylation.
- BCB4264_A4559 [spo0B] activates spo0A by phosphorylation.
- papR is linked to BCB4264_A5473 [plcR] via PapR peptide.
- BCB4264_A5473 [plcR] induces expression of BCB4264_A5473 [plcR], papR, plC, BCB4264_A3123 [hblAB] group (BCB4264_A3123 [hblAB], BCB4264_A3124 [hblAB], BCB4264_A3126 [hblC], BCB4264_A3125 [hblD]), BCB4264_A1881 [nheA]/BCB4264_A1882 [nheBC]/BCB4264_A1883 [nheBC], BCB4264_A5188 [nprB] and BCB4264_A0636 [nprR].
- BCB4264_A0637 [nprX] is linked to BCB4264_A0636 [nprR] via NprX peptide.

Genes:
- luxS (BCB4264_A4917): autoinducer-2 production protein LuxS [K07173; EC 4.4.1.21]
- hfq1 (BCB4264_A1691): host factor-I protein [K03666]
- hfq2 (BCB4264_A3812): host factor-I protein [K03666]
- trpE (BCB4264_A1291): anthranilate synthase component I [K01657; EC 4.1.3.27]
- BCB4264_A1292: anthranilate synthase, glutamine amidotransferase component [K01658; EC 4.1.3.27]
- BCB4264_A2976: putative sugar ABC transporter, sugar-binding protein [K10555]
- BCB4264_A2978: putative ribose ABC transporter, permease protein [K10556]
- BCB4264_A2977: putative ribose ABC transporter, permease protein [K10557]
- BCB4264_A2979: putative ribose ABC transporter, ATP-binding protein [K10558]
- BCB4264_A2981: carbohydrate kinase, FGGY family [K11216; EC 2.7.1.189]
- BCB4264_A2980: putative transcriptional regulator [K11531]
- BCB4264_A2983: conserved hypothetical protein [K08321; EC 2.3.1.245]
- BCB4264_A1931: putative branched-chain amino acid ABC transporter, branched chain amino acid-binding protein [K01999]
- BCB4264_A1934: branched-chain amino acid ABC transporter, permease protein [K01997]
- BCB4264_A1935: branched-chain amino acid ABC transporter, permease protein [K01998]
- BCB4264_A1932: branched-chain amino acid ABC transporter, ATP-binding protein [K01995]
- BCB4264_A1933: branched-chain amino acid ABC transporter, ATP-binding protein [K01996]
- BCB4264_A3458: metallo-beta-lactamase family protein [K13075; EC 3.1.1.81]
- BCB4264_A1123: putative long-chain-fatty-acid--CoA ligase [K01897; EC 6.2.1.3]
- fadD (BCB4264_A4634): long-chain-fatty-acid--CoA ligase [K01897; EC 6.2.1.3]
- BCB4264_A3398: GTP cyclohydrolase II [K01497; EC 3.5.4.25]
- ribD2 (BCB4264_A4220): riboflavin biosynthesis protein RibD [K11752; EC 3.5.4.26, 1.1.1.193]
- ribD1 (BCB4264_A3397): riboflavin biosynthesis protein RibD [K11752; EC 3.5.4.26, 1.1.1.193]
- BCB4264_A2367: hypothetical Membrane Spanning Protein [K09936]
- BCB4264_A2369: hypothetical Membrane Spanning Protein [K09936]
- BCB4264_A3455: putative membrane protein [K09936]
- BCB4264_A5230: perfringolysin O [K11031]
- BCB4264_A0608: DNA-binding response regulator [K14983]
- BCB4264_A0214: oligopeptide ABC transporter, oligopeptide-binding protein [K15580]
- BCB4264_A2031: putative oligopeptide ABC transporter, oligopeptide-binding protein [K15580]
- BCB4264_A1867: putative oligopeptide ABC transporter, oligopeptide-binding protein [K15580]
- BCB4264_A3694: oligopeptide-binding protein OppA [K15580]
- BCB4264_A3696: putative oligopeptide ABC transporter, oligopeptide-binding protein [K15580]
- BCB4264_A3695: oligopeptide-binding protein OppA [K15580]
- BCB4264_A2861: putative oligopeptide ABC transporter, oligopeptide-binding protein [K15580]
- BCB4264_A0219: putative oligopeptide ABC transporter, oligopeptide-binding protein [K15580]
- BCB4264_A1234: oligopeptide-binding protein OppA [K15580]
- BCB4264_A1235: oligopeptide ABC transporter, permease protein [K15581]
- BCB4264_A1236: oligopeptide ABC transporter, permease protein [K15582]
- BCB4264_A1237: oligopeptide ABC transporter, ATP-binding protein [K15583]
- BCB4264_A1238: oligopeptide ABC transporter, ATP-binding protein [K10823]
- BCB4264_A0245: oligopeptide-binding protein OppA [K02035]
- BCB4264_A0220: putative oligopeptide ABC transporter, oligopeptide-binding protein [K02035]
- BCB4264_A1240: oligopeptide-binding protein OppA [K02035]
- BCB4264_A0945: oligopeptide ABC transporter, oligopeptide-binding protein [K02035]
- BCB4264_A0246: oligopeptide ABC transporter, permease protein [K02033]
- BCB4264_A0946: oligopeptide ABC transporter, permease protein [K02033]
- BCB4264_A0854: oligopeptide transport system permease protein OppB [K02033]
- BCB4264_A0210: oligopeptide ABC transporter, permease protein [K02033]
- BCB4264_A2252: putative membrane protein [K02033]
- BCB4264_A2359: oligopeptide transport system permease protein OppC [K02034]
- BCB4264_A0247: oligopeptide ABC transporter, permease protein [K02034]
- BCB4264_A0947: oligopeptide ABC transporter, permease protein [K02034]
- BCB4264_A0855: oligopeptide ABC transporter, permease protein [K02034]
- BCB4264_A0211: oligopeptide ABC transporter, permease protein [K02034]
- BCB4264_A2251: putative membrane protein [K02034]
- BCB4264_A0248: oligopeptide ABC transporter, ATP-binding protein [K02031]
- BCB4264_A0948: oligopeptide ABC transporter, ATP-binding protein [K02031]
- BCB4264_A0212: oligopeptide ABC transporter, ATP-binding protein [K02031]
- BCB4264_A0949: oligopeptide transport ATP-binding protein AppF [K02032]
- BCB4264_A0249: oligopeptide ABC transporter, ATP-binding protein [K02032]
- BCB4264_A0213: oligopeptide ABC transporter, ATP-binding protein [K02032]
- spoIIIJ1 (BCB4264_A5166): stage III sporulation protein J [K03217]
- spoIIIJ2 (BCB4264_A5613): stage III sporulation protein J [K03217]
- BCB4264_A5260: putative ComP [K07680; EC 2.7.13.3]
- BCB4264_A5261: competence protein A [K07691]
- BCB4264_A1189: putative competence transcription factor [K02250]
- comK (BCB4264_A5375): competence transcription factor ComK [K02250]
- secDF (BCB4264_A4530): protein-export membrane protein SecDF [K12257]
- secE (BCB4264_A0115): preprotein translocase, SecE subunit [K03073]
- secG (BCB4264_A5245): preprotein translocase, SecG subunit [K03075]
- secY1 (BCB4264_A0151): preprotein translocase, SecY subunit [K03076]
- secY2 (BCB4264_A2747): preprotein translocase, SecY subunit [K03076]
- yajC (BCB4264_A4535): preprotein translocase, YajC subunit [K03210]
- secA2 (BCB4264_A5307): preprotein translocase, SecA subunit [K03070; EC 7.4.2.8]
- ftsY (BCB4264_A3946): signal recognition particle-docking protein FtsY [K03110]
- ffH (BCB4264_A3944): signal recognition particle protein [K03106; EC 3.6.5.4]
- BCB4264_A1055: RapA [K06361; EC 3.1.-.-]
- BCB4264_A3509: putative response regulator [K06364; EC 3.1.-.-]
- spo0F (BCB4264_A5459): sporulation initiation phosphotransferase F [K02490]
- BCB4264_A4559: putative sporulation initiation phosphotransferase [K06375; EC 2.7.-.-]
- spo0A (BCB4264_A4282): sporulation transcription factor Spo0A [K07699]
- papR (BCB4264_A5472): PlcR associated protein, PapR [K20390]
- BCB4264_A5188: neutral protease B [K08777; EC 3.4.24.-]
- BCB4264_A5473: putative transcriptional regulator PlcR [K20391]
- plC (BCB4264_A0707): phospholipase C [K01114; EC 3.1.4.3]
- BCB4264_A3123: hemolysin BL binding component [K11035]
- BCB4264_A3124: Hbl B protein [K11035]
- BCB4264_A3126: hemolysin C [K11036]
- BCB4264_A3125: hemolysin BL lytic component L1 [K11037]
- BCB4264_A1881: enterotoxin A [K11033]
- BCB4264_A1882: enterotoxin B [K11034]
- BCB4264_A1883: enterotoxin C [K11034]
- BCB4264_A0636: transcriptional activator [K20480]
- BCB4264_A0637: hypothetical protein [K20481]
